One subsystem of AGORA2 Bifidobacterium breve MCC 1604, a genome-scale metabolic model of Bifidobacterium breve MCC 1604, version 2.01: 10 reactions and 10 genes.

1. 3-deoxy-D-arabino-heptulosonate 7-phosphate synthetase, EC 4.1.2.15
   D-Erythrose 4-phosphate + Water + Phosphoenolpyruvate → 2-Dehydro-3-deoxy-D-arabino-heptonate 7-phosphate + hydrogenphosphate  (cytosol)
   Genes: unknown genes and (BBM1604_RS07920 or BBM1604_RS07915)

2. 3-dehydroquinate synthase, EC 4.2.3.4
   2-Dehydro-3-deoxy-D-arabino-heptonate 7-phosphate → 3-Dehydroquinate + hydrogenphosphate  (cytosol)
   Genes: BBM1604_RS08710

3. 3-dehydroquinate dehydratase, irreversible, EC 4.2.1.10
   3-Dehydroquinate → 3-Dehydroshikimate + Water  (cytosol)
   Genes: BBM1604_RS08705

4. shikimate dehydrogenase, EC 1.1.1.25
   3-Dehydroshikimate + proton + Nicotinamide adenine dinucleotide phosphate - reduced ⇌ Nicotinamide adenine dinucleotide phosphate + Shikimate  (cytosol)
   Genes: BBM1604_RS01575

5. shikimate kinase, EC 2.7.1.71
   ATP + Shikimate → ADP + proton + Shikimate 5-phosphate  (cytosol)
   Genes: BBM1604_RS08710

6. 3-phosphoshikimate 1-carboxyvinyltransferase, EC 2.5.1.19
   Phosphoenolpyruvate + Shikimate 5-phosphate ⇌ 5-O-(1-Carboxyvinyl)-3-phosphoshikimate + hydrogenphosphate  (cytosol)
   Genes: BBM1604_RS05015

7. chorismate synthase, EC 4.2.3.5
   5-O-(1-Carboxyvinyl)-3-phosphoshikimate → chorismate + hydrogenphosphate  (cytosol)
   Genes: BBM1604_RS08715

8. L-arogenate:2-oxoglutarate aminotransferase, EC 2.6.1.57
   L-Arogenate + Oxaloacetate ⇌ L-aspartate + Prephenate  (cytosol)
   Genes: BBM1604_RS01560

9. prephenate dehydratase, EC 4.2.1.51
   proton + Prephenate → Carbon dioxide + Water + keto-phenylpyruvate  (cytosol)
   Genes: BBM1604_RS02675

10. Phenylalanine Transaminase, EC 2.6.1.1, 2.6.1.42, 2.6.1.5, 2.6.1.57, 2.6.1.58, 2.6.1.9
   2-Oxoglutarate + L-phenylalanine ⇌ L-glutamate + keto-phenylpyruvate  (cytosol)
   Genes: BBM1604_RS01560 or (BBM1604_RS03040 and unknown gene)

Genes: BBM1604_RS08715, BBM1604_RS07920, BBM1604_RS07915, BBM1604_RS08710, BBM1604_RS08705, BBM1604_RS01560, BBM1604_RS03040, BBM1604_RS02675, BBM1604_RS05015, BBM1604_RS01575

Subsystem: Phenylalanine metabolism